Reactions with no subsystem in Prevotella pallens ATCC 700821
Subsystem of Prevotella_pallens_ATCC_700821 (opencobra/cobratoolbox), a genome-scale metabolic model of Prevotella pallens ATCC 700821. It holds 1 reaction.

- 35.5403 H2O + 0.21909 L-glutamate(1-) + 40.1102 ATP + 0.0030965 2-Demethylmenaquinone 8 + 0.0030965 acyl carrier protein + 0.0030965 CoA + 0.0030965 NAD+ + 0.0030965 NADP+ + 0.13541 GTP + 0.21909 L-glutamine + 0.020041 dTTP + 0.084104 CTP + 0.020041 dATP + 0.012005 dCTP + 0.012005 dGTP + 0.0030965 Adenosylcobalamin + 0.20083 L-aspartate(1-) + 0.0030965 10-Formyltetrahydrofolate + 0.0030965 5,6,7,8-Tetrahydrofolate + 0.42793 L-alanine + 0.50987 Glycine + 0.079264 L-histidine + 0.37539 L-leucine + 0.21107 L-threonine + 0.0030965 S-Adenosyl-L-methionine + 0.0030965 Menaquinone 8 + 0.076146 L-cysteine + 0.2467 L-argininium(1+) + 0.20083 L-asparagine + 0.0030965 calcium(2+) + 0.0030965 potassium + 0.010648 Phosphatidylglycerol (dioctadecanoyl, n-C18:0) + 0.010648 cardiolipin (tetraoctadecanoyl, n-C18:0) + 0.010648 Phosphatidylglycerol (14-methyl-hexadecanoyl, anteiso-C17) + 0.010648 cardiolipin (14-methyl-hexadecanoyl, anteiso-C17) + 0.010648 Phosphatidylglycerol (15-methyl-hexadecanoyl, iso-C17) + 0.010648 cardiolipin (15-methyl-hexadecanoyl, iso-C17) + 0.1278 L-methionine + 0.090832 UTP + 0.17946 L-serine + 0.0030965 Ubiquinone-8 + 0.0030965 Co2+ + 0.0030965 Cu2+ + 0.0030965 Fe2+ + 0.0030965 Fe3+ + 0.0030965 Riboflavin + 0.0030965 FAD + 0.0030965 Reduced glutathione + 0.15452 L-phenylalanine + 0.18435 L-proline + 0.12068 L-tyrosine + 0.0030965 Protoheme + 0.025011 core oligosaccharide lipid A + 0.2418 L-isoleucine + 0.28544 L-lysinium(1+) + 0.0030965 magnesium + 0.0030965 Mn2+ + 0.0030965 Pyridoxal 5'-phosphate + 0.025011 Undecaprenyl diphosphate + 0.025011 Peptidoglycan polymer (n subunits) + 0.010648 phosphatidylethanolamine (dioctadecanoyl, n-C18:0) + 0.010648 Phosphatidylethanolamine (14-methyl-hexadecanoyl, anteiso-C17) + 0.010648 Phosphatidylethanolamine (15-methyl-hexadecanoyl, iso-C17) + 0.0030965 Putrescine + 0.0030965 Siroheme + 0.0030965 sulfate + 0.0030965 Spermidine + 0.0030965 Thiamine diphosphate + 0.047202 L-tryptophan + 0.35223 L-valine + 0.0030965 Zinc + DNA replication + Protein biosynthesis + 0.0030965 5-Methyltetrahydrofolate + 0.0030965 Chloride + RNA transcription → 40 H+ + 40 ADP + 39.9969 phosphate + 0.48461 Diphosphate + 0.0030965 apoprotein + 0.0030965 Cobinamide + Produced biomass + 0.0030965 5,6-Dimethylbenzimidazole + 0.025011 Peptidoglycan polymer (n-1 subunits) in the cytosol. biomass250, no gene assigned.